workspaceTestingODEs20thAug (franciscozorrilla/Chalmers-iGEM2018): Metabolism of xenobiotics by cytochrome P450
Organism: an organism or community that the file does not name
73 reactions.

- benzo[a]pyrene + H+ + NADPH + O2 <-> benzo[a]pyrene-9,10-oxide + H2O + NADP+ in the cytosol. HMR_6992 (EC 1.14.14.1), no gene assigned.
- benzo[a]pyrene-9,10-oxide <-> 9-hydroxybenzo[a]pyrene in the cytosol. HMR_6997, no gene assigned.
- 9-hydroxybenzo[a]pyrene + H+ + NADPH + O2 <-> 9-hydroxybenzo[a]pyrene-4,5-oxide + H2O + NADP+ in the cytosol. HMR_7000 (EC 1.14.14.1), no gene assigned.
- benzo[a]pyrene + H+ + NADPH + O2 <-> benzo[a]pyrene-7,8-oxide + H2O + NADP+ in the cytosol. HMR_6993 (EC 1.14.14.1), no gene assigned.
- benzo[a]pyrene-7,8-oxide + H2O <-> benzo[a]pyrene-7,8-diol in the cytosol. HMR_6996 (EC 3.3.2.9), no gene assigned.
- benzo[a]pyrene-7,8-diol + GSH <-> 7,8-dihydro-7-hydroxy-8-S-glutathionyl-benzo[a]pyrene + H2O in the cytosol. HMR_6998 (EC 2.5.1.18), no gene assigned.
- benzo[a]pyrene-7,8-diol + H+ + NADPH + O2 <-> benzo[a]pyrene-7,8-dihydrodiol-9,10-oxide + H2O + NADP+ in the cytosol. HMR_6999 (EC 1.14.14.1), no gene assigned.
- benzo[a]pyrene + H+ + NADPH + O2 <-> benzo[a]pyrene-4,5-oxide + H2O + NADP+ in the cytosol. HMR_6994 (EC 1.14.14.1), no gene assigned.
- benzo[a]pyrene-4,5-oxide + GSH <-> 4,5-dihydro-4-hydroxy-5-S-glutathionyl-benzo[a]pyrene in the cytosol. HMR_6995 (EC 2.5.1.18), no gene assigned.
- H+ + NADPH + naphthalene + O2 <-> (1R,2S)-naphthalene 1,2-oxide + H2O + NADP+ in the cytosol. HMR_7001 (EC 1.14.14.1), no gene assigned.
- (1R,2S)-naphthalene 1,2-oxide + GSH <-> (1R)-hydroxy-(2R)-glutathionyl-1,2-dihydronaphthalene in the cytosol. HMR_7003 (EC 2.5.1.18), no gene assigned.
- (1R,2S)-naphthalene 1,2-oxide + H2O <-> 1,2-dihydronaphthalene-1,2-diol in the cytosol. HMR_7004 (EC 3.3.2.9), no gene assigned.
- 1,2-dihydronaphthalene-1,2-diol + NADP+ <-> H+ + NADPH + naphthalene-1,2-diol in the cytosol. HMR_7005 (EC 1.3.1.20), no gene assigned.
- (1S,2R)-naphthalene 1,2-oxide + H2O <-> 1,2-dihydronaphthalene-1,2-diol in the cytosol. HMR_7014 (EC 3.3.2.9), no gene assigned.
- H+ + NADPH + naphthalene + O2 <-> (1S,2R)-naphthalene 1,2-oxide + H2O + NADP+ in the cytosol. HMR_7002 (EC 1.14.14.1), no gene assigned.
- (1S,2R)-naphthalene 1,2-oxide + GSH <-> (1S)-hydroxy-(2S)-glutathionyl-1,2-dihydronaphthalene in the cytosol. HMR_7013 (EC 2.5.1.18), no gene assigned.
- aflatoxin B1 + H+ + NADPH + O2 <-> aflatoxin Q1 + H2O + NADP+ in the cytosol. HMR_7017 (EC 1.14.14.1), no gene assigned.
- aflatoxin B1 + H+ + NADPH + O2 <-> aflatoxin M1 + H2O + NADP+ in the cytosol. HMR_7018 (EC 1.14.14.1), no gene assigned.
- aflatoxin M1 + H+ + NADPH + O2 <-> aflatoxin M1-8,9-epoxide + H2O + NADP+ in the cytosol. HMR_7019 (EC 1.14.14.1), no gene assigned.
- aflatoxin B1 + H+ + NADPH + O2 <-> aflatoxin B1-exo-8,9-epoxide + H2O + NADP+ in the cytosol. HMR_7021 (EC 1.14.14.1), no gene assigned.
- aflatoxin B1-exo-8,9-epoxide + GSH <-> aflatoxin B1-exo-8,9-epoxide-GSH in the cytosol. HMR_7022 (EC 2.5.1.18), no gene assigned.
- aflatoxin B1-exo-8,9-epoxide + H2O <-> aflatoxin B1 diol in the cytosol. HMR_7023 (EC 3.3.2.9), no gene assigned.
- aflatoxin B1 diol <-> aflatoxin B1 dialdehyde in the cytosol. HMR_7024, no gene assigned.
- aflatoxin B1 dialdehyde <-> 1,2,3,4-tetrahydro-alpha,7-dihydroxy-beta-(hydroxymethyl)-9-methoxy-3,4-dioxocyclopenta[c][1]benzopyran-6-propanal in the cytosol. HMR_7025 (EC 1.1.1.11), no gene assigned.
- 1,2,3,4-tetrahydro-alpha,7-dihydroxy-beta-(hydroxymethyl)-9-methoxy-3,4-dioxocyclopenta[c][1]benzopyran-6-propanal <-> 6-[2,3-dihydroxy-1-(hydroxymethyl)propyl]-1,2-dihydro-7-hydroxy-9-methoxy-cyclopenta[c][1]benzopyran-3,4-dione in the cytosol. HMR_7026 (EC 1.1.1.11), no gene assigned.
- alpha-(1,2-dihydroxyethyl)-1,2,3,4-tetrahydro-7-hydroxy-9-methoxy-3,4-dioxocyclopenta[c][1]benzopyran-6-acetaldehyde <-> 6-[2,3-dihydroxy-1-(hydroxymethyl)propyl]-1,2-dihydro-7-hydroxy-9-methoxy-cyclopenta[c][1]benzopyran-3,4-dione in the cytosol. HMR_7028 (EC 1.1.1.11), no gene assigned.
- aflatoxin B1 dialdehyde <-> alpha-(1,2-dihydroxyethyl)-1,2,3,4-tetrahydro-7-hydroxy-9-methoxy-3,4-dioxocyclopenta[c][1]benzopyran-6-acetaldehyde in the cytosol. HMR_7027 (EC 1.1.1.11), no gene assigned.
- GSH + trichloroethene <-> hydrochloride + S-(1,2-dichlorovinyl)glutathione in the cytosol. HMR_7029 (EC 2.5.1.18), no gene assigned.
- H+ + NADPH + O2 + trichloroethene <-> H2O + NADP+ + TAG epoxide in the cytosol. HMR_7030 (EC 1.14.14.1), no gene assigned.
- H+ + NADPH + O2 + trichloroethene <-> chloral + H2O + NADP+ in the cytosol. HMR_7033 (EC 1.14.14.1), no gene assigned.
- chloral + H2O <-> chloral hydrate in the cytosol. HMR_7034, no gene assigned.
- chloral hydrate + NAD+ <-> H+ + NADH + trichloroacetate in the cytosol. HMR_7035 (EC 1.2.1.5), no gene assigned.
- 2 H+ + 2 NADPH + 2 O2 + trichloroethanol <-> 3 H2O + 2 NADP+ + trichloroacetate in the cytosol. HMR_7036 (EC 1.14.14.1), no gene assigned.
- chloral hydrate + H+ + NADH <-> H2O + NAD+ + trichloroethanol in the cytosol. HMR_7038 (EC 1.1.1.1), no gene assigned.
- trichloroethanol + UDP-glucuronate <-> trichloroethanol glucuronide + UDP in the cytosol. HMR_7039 (EC 2.4.1.17), no gene assigned.
- bromobenzene + H+ + NADPH + O2 <-> bromobenzene-3,4-oxide + H2O + NADP+ in the cytosol. HMR_7040 (EC 1.14.14.1), no gene assigned.
- bromobenzene-3,4-oxide + GSH <-> 3,4-dihydro-3-hydroxy-4-S-glutathionyl bromobenzene in the cytosol. HMR_7041 (EC 2.5.1.18), no gene assigned.
- bromobenzene-3,4-oxide + H2O <-> bromobenzene-3,4-dihydrodiol in the cytosol. HMR_7042 (EC 3.3.2.9), no gene assigned.
- bromobenzene + H+ + NADPH + O2 <-> bromobenzene-2,3-oxide + H2O + NADP+ in the cytosol. HMR_7048 (EC 1.14.14.1), no gene assigned.
- bromobenzene-2,3-oxide + GSH <-> 2,3-dihydro-2-S-glutathionyl-3-hydroxy bromobenzene in the cytosol. HMR_7050 (EC 2.5.1.18), no gene assigned.
- 7,12-dimethylbenz[a]anthracene + H+ + NADPH + O2 <-> 1a,11b-dihydro-4,9-dimethylbenz[a]anthra[3,4-b]oxirene + H2O + NADP+ in the cytosol. HMR_7052 (EC 1.14.14.1), no gene assigned.
- 1a,11b-dihydro-4,9-dimethylbenz[a]anthra[3,4-b]oxirene + H2O <-> trans-3,4-dihydro-3,4-dihydroxy-7,12-dimethylbenz[a]anthracene in the cytosol. HMR_7055 (EC 3.3.2.9), no gene assigned.
- H+ + NADPH + O2 + trans-3,4-dihydro-3,4-dihydroxy-7,12-dimethylbenz[a]anthracene <-> (1aalpha,2beta,3alpha,11calpha)-1a,2,3,11c-tetrahydro-6,11-dimethylbenzo[6,7]phenanthro[3,4-b]oxirene-2,3-diol + H2O + NADP+ in the cytosol. HMR_7056 (EC 1.14.14.1), no gene assigned.
- 7,12-dimethylbenz[a]anthracene + H+ + NADPH + O2 <-> 7-hydroxymethyl-12-methylbenz[a]anthracene + H2O + NADP+ in the cytosol. HMR_7053 (EC 1.14.14.1), no gene assigned.
- 7-hydroxymethyl-12-methylbenz[a]anthracene + PAPS <-> 7-hydroxymethyl-12-methylbenz[a]anthracene sulfate + PAP in the cytosol. HMR_7057 (EC 2.8.2.14), no gene assigned.
- PAPS + PNP <-> 4-nitrophenyl-sulfate + PAP in the cytosol. HMR_7688 (EC 2.8.2.1), no gene assigned.
- 7,12-dimethylbenz[a]anthracene + H+ + NADPH + O2 <-> 7,12-dimethylbenz[a]anthracene 5,6-oxide + H2O + NADP+ in the cytosol. HMR_7054 (EC 1.14.14.1), no gene assigned.
- 7,12-dimethylbenz[a]anthracene 5,6-oxide + H2O <-> trans-5,6-dihydro-5,6-dihydroxy-7,12-dimethylbenz[a]anthracene in the cytosol. HMR_7058 (EC 3.3.2.9), no gene assigned.
- 4-(n-nitrosomethylamino)-1-(3-pyridyl)-1-butanone + H+ + NADPH <-> 4-(methylnitrosamino)-1-(3-pyridyl)-1-butanol + NADP+ in the cytosol. HMR_7059 (EC 1.1.1.146, 1.1.1.184, 1.3.1.20), no gene assigned.
- 4-(methylnitrosamino)-1-(3-pyridyl)-1-butanol + UDP-glucuronate <-> 4-(methylnitrosamino)-1-(3-pyridyl)-1-butanol glucuronide + UDP in the cytosol. HMR_7065 (EC 2.4.1.17), no gene assigned.
- 4-(methylnitrosamino)-1-(3-pyridyl)-1-butanol + UDP-glucuronate <-> NNAL-N-glucuronide + UDP in the cytosol. HMR_7066 (EC 2.4.1.17), no gene assigned.
- 4-(n-nitrosomethylamino)-1-(3-pyridyl)-1-butanone + H+ + NADPH + O2 <-> 4-[(hydroxymethyl)nitrosoamino]-1-(3-pyridinyl)-1-butanone + H2O + NADP+ in the cytosol. HMR_7060 (EC 1.14.14.1), no gene assigned.
- 1-nitronaphthalene + H+ + NADPH + O2 <-> 1-nitronaphthalene-5,6-oxide + H2O + NADP+ in the cytosol. HMR_7078 (EC 1.14.14.1), no gene assigned.
- 1-nitronaphthalene-5,6-oxide + GSH <-> 1-nitro-5-hydroxy-6-glutathionyl-5,6-dihydronaphthalene in the cytosol. HMR_7079 (EC 2.5.1.18), no gene assigned.
- 1-nitronaphthalene-5,6-oxide + GSH <-> 1-nitro-5-glutathionyl-6-hydroxy-5,6-dihydronaphthalene in the cytosol. HMR_7080 (EC 2.5.1.18), no gene assigned.
- 1-nitronaphthalene-5,6-oxide + H2O <-> 1-nitro-5,6-dihydroxy-dihydronaphthalene in the cytosol. HMR_7081 (EC 3.3.2.9), no gene assigned.
- 1-nitronaphthalene + H+ + NADPH + O2 <-> 1-nitronaphthalene-7,8-oxide + H2O + NADP+ in the cytosol. HMR_7082 (EC 1.14.14.1), no gene assigned.
- 1-nitronaphthalene-7,8-oxide + GSH <-> 1-nitro-7-hydroxy-8-glutathionyl-7,8-dihydronaphthalene in the cytosol. HMR_7083 (EC 2.5.1.18), no gene assigned.
- 1-nitronaphthalene-7,8-oxide + GSH <-> 1-nitro-7-glutathionyl-8-hydroxy-7,8-dihydronaphthalene in the cytosol. HMR_7084 (EC 2.5.1.18), no gene assigned.
- 1,1-dichloroethylene + H+ + NADPH + O2 <-> 2,2-dichloroacetaldehyde + H2O + NADP+ in the cytosol. HMR_7088 (EC 1.14.14.1), no gene assigned.
- 2,2-dichloroacetaldehyde + GSH <-> S-(2,2-dichloro-1-hydroxy)ethyl glutathione in the cytosol. HMR_7089 (EC 2.5.1.18), no gene assigned.
- 1,2-dibromoethane + H+ + NADPH + O2 <-> 2-bromoacetaldehyde + H2O + hydrobromic acid + NADP+ in the cytosol. HMR_7099 (EC 1.14.14.1), no gene assigned.
- 2-bromoacetaldehyde + GSH <-> hydrobromic acid + S-(formylmethyl)glutathione in the cytosol. HMR_7100 (EC 2.5.1.18), no gene assigned.
- antipyrine + H+ + NADPH + 0.5 O2 <-> edaravone + methanol + NADP+ in the cytosol. HMR_8043 (EC 1.14.14.1), no gene assigned.
- H+ + NADPH + O2 + tolbutamide <-> 4-hydroxy-tolbutamide + H2O + NADP+ in the cytosol. HMR_8052 (EC 1.14.13.-), no gene assigned.
- H+ + NADPH + nifedipine + O2 <-> H2O + hydroxy-nifedipine + NADP+ in the cytosol. HMR_8055 (EC 1.14.13.32), no gene assigned.
- ebastine + H+ + NADPH + O2 <-> H2O + hydroxylated-ebastine + NADP+ in the endoplasmic reticulum. HMR_8059 (EC 1.14.14.1), no gene assigned.
- H+ + limonene + NADPH + O2 <-> (-)-trans-carveol + H2O + NADP+ in the cytosol. HMR_8596 (EC 1.14.13.80), no gene assigned.
- H+ + limonene + NADPH + O2 <-> H2O + NADP+ + perillyl alcohol in the cytosol. HMR_8598 (EC 1.14.13.80), no gene assigned.
- (+)-alpha-pinene + H+ + NADPH + O2 <-> alpha-pinene-oxide + H2O + NADP+ in the cytosol. HMR_8601 (EC 1.14.13.80), no gene assigned.
- H+ + H2O + hypochlorite <-> chloride + H2O2 in the cytosol. HMR_6535 (EC 1.11.1.7), no gene assigned.
- H+ + hypochlorite + nitrite <-> H2O + nitryl-chloride in the cytosol. HMR_6536 (EC 1.11.1.7), no gene assigned.
- 4-nitrophenyl-phosphate + H2O <-> Pi + PNP in the extracellular. HMR_9569 (EC 3.1.3.1, 3.1.3.2, 3.1.3.41), no gene assigned.